Path2Models BMID000000141912: Dioxin degradation
Organism: Chlorobaculum parvum (strain NCIB 8327)
2 reactions and 2 genes.
The model assigns no subsystems; reactions are grouped by the KEGG pathway of their KEGG reaction, so a group may be only a fragment of its pathway. Arrows are two-way because the pipeline did not curate directions.

- H(+) + (3E)-2-oxohex-3-enedioate ⇌ CO(2) + 2-Hydroxy-2,4-pentadienoate in the intracellular. 4-Oxalocrotonate carboxy-lyase (EC 4.1.1.77), no gene assigned.
- H(+) + NADH(2-) + acetyl-CoA(4-) ⇌ CoA + acetaldehyde + NAD(+) in the intracellular. acetaldehyde:NAD+ oxidoreductase (CoA-acetylating) (EC 1.2.1.10), encoded by MetaCyc_GH95_342_MONOMER or MetaCyc_GH95_401_MONOMER.